biochanin A conjugates interconversion in an organism or community that the file does not name
Subsystem of ViNE_precursor (diCenzo-GC/ViNE_Reconstruction), a genome-scale metabolic model of an organism or community that the file does not name. It holds 24 reactions and 7 genes.

1. RXN-4703
   Leave_ATP + Leave_WATER + Leave_MALONYL-COA + Leave_CPD-4563 -> Leave_PROTON + Leave_AMP + Leave_PPI + Leave_CO-A + Leave_CPD-4564  (C)
   Genes: Leave_MtrunA17Chr7g0219331

2. RXN-4704
   Leave_WATER + Leave_CPD-4564 -> Leave_PROTON + Leave_MALONATE + Leave_CPD-4563  (C)

3. RXN-4703
   Root_ATP + Root_WATER + Root_MALONYL-COA + Root_CPD-4563 -> Root_PROTON + Root_PPI + Root_AMP + Root_CO-A + Root_CPD-4564  (C)
   Genes: Root_MtrunA17Chr7g0219331

4. RXN-4704
   Root_WATER + Root_CPD-4564 -> Root_PROTON + Root_MALONATE + Root_CPD-4563  (C)

5. RXN-4702
   NoduleI_UDP-GLUCOSE + NoduleI_BIOCHANIN-A -> NoduleI_UDP + NoduleI_CPD-4563  (C)

6. RXN-4703
   NoduleI_WATER + NoduleI_ATP + NoduleI_MALONYL-COA + NoduleI_CPD-4563 -> NoduleI_PROTON + NoduleI_CO-A + NoduleI_AMP + NoduleI_PPI + NoduleI_CPD-4564  (C)
   Genes: NoduleI_MtrunA17Chr7g0219331

7. RXN-4704
   NoduleI_WATER + NoduleI_CPD-4564 -> NoduleI_PROTON + NoduleI_MALONATE + NoduleI_CPD-4563  (C)

8. RXN-4705
   NoduleI_WATER + NoduleI_CPD-4563 -> NoduleI_PROTON + NoduleI_GLC + NoduleI_BIOCHANIN-A  (C)

9. RXN-4702
   NoduleIId_UDP-GLUCOSE + NoduleIId_BIOCHANIN-A -> NoduleIId_UDP + NoduleIId_CPD-4563  (C)

10. RXN-4703
   NoduleIId_WATER + NoduleIId_ATP + NoduleIId_MALONYL-COA + NoduleIId_CPD-4563 -> NoduleIId_PROTON + NoduleIId_CO-A + NoduleIId_AMP + NoduleIId_PPI + NoduleIId_CPD-4564  (C)
   Genes: NoduleIId_MtrunA17Chr7g0219331

11. RXN-4704
   NoduleIId_WATER + NoduleIId_CPD-4564 -> NoduleIId_PROTON + NoduleIId_MALONATE + NoduleIId_CPD-4563  (C)

12. RXN-4705
   NoduleIId_WATER + NoduleIId_CPD-4563 -> NoduleIId_PROTON + NoduleIId_GLC + NoduleIId_BIOCHANIN-A  (C)

13. RXN-4702
   NoduleIIp_UDP-GLUCOSE + NoduleIIp_BIOCHANIN-A -> NoduleIIp_UDP + NoduleIIp_CPD-4563  (C)

14. RXN-4703
   NoduleIIp_WATER + NoduleIIp_ATP + NoduleIIp_MALONYL-COA + NoduleIIp_CPD-4563 -> NoduleIIp_PROTON + NoduleIIp_CO-A + NoduleIIp_AMP + NoduleIIp_PPI + NoduleIIp_CPD-4564  (C)
   Genes: NoduleIIp_MtrunA17Chr7g0219331

15. RXN-4704
   NoduleIIp_WATER + NoduleIIp_CPD-4564 -> NoduleIIp_PROTON + NoduleIIp_MALONATE + NoduleIIp_CPD-4563  (C)

16. RXN-4705
   NoduleIIp_WATER + NoduleIIp_CPD-4563 -> NoduleIIp_PROTON + NoduleIIp_GLC + NoduleIIp_BIOCHANIN-A  (C)

17. RXN-4702
   NoduleIZ_UDP-GLUCOSE + NoduleIZ_BIOCHANIN-A -> NoduleIZ_UDP + NoduleIZ_CPD-4563  (C)

18. RXN-4703
   NoduleIZ_WATER + NoduleIZ_ATP + NoduleIZ_MALONYL-COA + NoduleIZ_CPD-4563 -> NoduleIZ_PROTON + NoduleIZ_CO-A + NoduleIZ_AMP + NoduleIZ_PPI + NoduleIZ_CPD-4564  (C)
   Genes: NoduleIZ_MtrunA17Chr7g0219331

19. RXN-4704
   NoduleIZ_WATER + NoduleIZ_CPD-4564 -> NoduleIZ_PROTON + NoduleIZ_MALONATE + NoduleIZ_CPD-4563  (C)

20. RXN-4705
   NoduleIZ_WATER + NoduleIZ_CPD-4563 -> NoduleIZ_PROTON + NoduleIZ_GLC + NoduleIZ_BIOCHANIN-A  (C)

21. RXN-4702
   NoduleIII_UDP-GLUCOSE + NoduleIII_BIOCHANIN-A -> NoduleIII_UDP + NoduleIII_CPD-4563  (C)

22. RXN-4703
   NoduleIII_WATER + NoduleIII_ATP + NoduleIII_MALONYL-COA + NoduleIII_CPD-4563 -> NoduleIII_PROTON + NoduleIII_CO-A + NoduleIII_AMP + NoduleIII_PPI + NoduleIII_CPD-4564  (C)
   Genes: NoduleIII_MtrunA17Chr7g0219331

23. RXN-4704
   NoduleIII_WATER + NoduleIII_CPD-4564 -> NoduleIII_PROTON + NoduleIII_MALONATE + NoduleIII_CPD-4563  (C)

24. RXN-4705
   NoduleIII_WATER + NoduleIII_CPD-4563 -> NoduleIII_PROTON + NoduleIII_GLC + NoduleIII_BIOCHANIN-A  (C)